De Novo Triacylglycerol Biosynthesis TG(14:0/22:0/24:0) (SMP0016335, PW017210)

Organism: Homo sapiens
Category: Metabolite Pathway / Metabolic

Summary
A triglyceride (TG, triacylglycerol, TAG, or triacylglyceride) is an ester derived from glycerol and three fatty acids. Triglycerides are the main constituents of body fat in humans and other animals, as well as vegetable fat. They are also present in the blood to enable the bidirectional transference of adipose fat and blood glucose from the liver, and are a major component of human skin oils. (Wikipedia) De novo biosynthesis of triglycerides is also known as the phosphatidic acid pathway, and it is mainly associated with the liver and adipose tissue. All membrane-localized enzymes are coloured dark green in the image. First, dihydroxyacetone phosphate (or glycerone phosphate) from glycolysis is used by the cytosolic enzyme glycerol-3-phosphate dehydrogenase [NAD(+)] to synthesize sn-glycerol 3-phosphate. Second, the mitochondrial outer membrane enzyme glycerol-3-phosphate acyltransferase esterifies an acyl-group to the sn-1 position of sn-glycerol 3-phosphate to form 1-acyl-sn-glycerol 3-phosphate (lysophosphatidic acid or LPA). The next three steps are localized to the endoplasmic reticulum membrane. The enzyme 1-acyl-sn-glycerol-3-phosphate acyltransferase converts LPA into phosphatidic acid (1,2-diacyl-sn-glycerol 3-phosphate) by esterifying an acyl-group to the sn-2 position of the glycerol backbone. Next, magnesium-dependent phosphatidate phosphatase catalyzes the conversion of phosphatidic acid into diacylglycerol. Last, the enzyme diacylglycerol O-acyltransferase synthesizes triacylglycerol from diacylglycerol and a fatty acyl-CoA.

Steps
1. NADH + Dihydroxyacetone phosphate + Hydrogen Ion => NAD + Glycerol 3-phosphate; enzyme: Glycerol-3-phosphate dehydrogenase [NAD(+)], cytoplasmic (GPD1)
2. Tetradecanoyl-CoA + Glycerol 3-phosphate => Coenzyme A + LPA(14:0/0:0); enzyme: Glycerol-3-phosphate acyltransferase 1, mitochondrial (GPAM)
3. LPA(14:0/0:0) + Docosanoyl-CoA => Coenzyme A + PA(14:0/22:0); enzyme: 1-acyl-sn-glycerol-3-phosphate acyltransferase alpha (AGPAT1)
4. Water + PA(14:0/22:0) => DG(14:0/22:0/0:0) + Phosphate; enzyme: Phosphatidate phosphatase LPIN1 (LPIN1)
5. DG(14:0/22:0/0:0) + Tetracosanoyl-CoA => Coenzyme A + TG(14:0/22:0/24:0); enzyme: Diacylglycerol O-acyltransferase 1 (DGAT1)

Linked pathways
Glycolysis via Dihydroxyacetone phosphate

Proteins
Glycerol-3-phosphate acyltransferase 1, mitochondrial (GPAM, Q9HCL2); Glycerol-3-phosphate dehydrogenase [NAD(+)], cytoplasmic (GPD1, P21695); 1-acyl-sn-glycerol-3-phosphate acyltransferase alpha (AGPAT1, Q99943); Diacylglycerol O-acyltransferase 1 (DGAT1, O75907); Phosphatidate phosphatase LPIN1 (LPIN1, Q14693)

Metabolites
Coenzyme A; DG(14:0/22:0/0:0); Dihydroxyacetone phosphate; Docosanoyl-CoA; Glycerol 3-phosphate; Hydrogen Ion; LPA(14:0/0:0); NAD; NADH; PA(14:0/22:0); Phosphate; TG(14:0/22:0/24:0); Tetracosanoyl-CoA; Tetradecanoyl-CoA; Water

References
PMID 18238778, PMID 21873652, PMID 16214399, PMID 8944226, PMID 24549054, PMID 7772607, PMID 14702039, PMID 17974005